79604.0 (lanl/friendlyNets): Exchange and demand reactions
Organism: Denitrobacterium detoxificans
93 reactions.

Boundary reactions, extracellular space, both ways: H+; L-methionine R-oxide; Pb; L-alanylglycine; ala-L-Thr-L; PPi; ala-L-glu-L; Salicin; L-Proline; Na+; Cd2+; Cbl; GLUM; D-Fructose; L-Glutamate; Cu2+; D-Mannitol; Cys-Gly; NH3; L-Arginine; Ornithine; Ni2+; Maltose; K+; Gly-Met; Phosphate; L-Methionine; Zn2+; ala-L-asp-L; Sucrose; Dulcose; Gly-Phe; PAN; D-Methionine; L-Aspartate; N-Acetyl-D-glucosamine; L-Alanine; Gly-Cys; Ursin; Gly-Gln; Riboflavin; Sorbitol; Heme; D-Alanine; Glycine; D-Mannose; Fe2+; L-Lactate; Formate; Gly-Tyr; Mn2+; Co2+; L-Methionine S-oxide; Cl-; Hg2+; Ala-Leu; gly-asp-L; D-Glucose; TRHL; gly-pro-L; Mg; Gly-Leu; BIOT; Vitamin B12; gly-glu-L; Ala-Gln; Uracil; met-L-ala-L; gly-asn-L; Ala-His; Thiamin; Calomide; Ala-Ala; H2O; fe3; O2; CO2.

Boundary reactions, cytosol, leaves the system: Biomass; glycogen(n-1); S-Adenosyl-4-methylthio-2-oxobutanoate.

Boundary reactions, extracellular space, enters the system: L-Lysine; NADP; Folate; Nicotinamide ribonucleotide; GSH; HYXN; Ca2+; 8-Amino-7-oxononanoate; Dephospho-CoA; Glycogen; Deoxyguanosine; 1,2-Diacyl-sn-glycerol dioctadecanoyl.

Boundary reactions, extracellular space, leaves the system: 7-8-Diaminononanoate.